cob(II)yrinate a,c-diamide biosynthesis I (early cobalt insertion) in an organism or community that the file does not name
Subsystem of akk_GCF_018847135.1 (Zhangjyfree/fast-mic-manuscript), a genome-scale metabolic model of an organism or community that the file does not name. It holds 4 reactions and 2 genes.

1. S-Adenosyl-L-methionine:uroporphyrin-III C-methyltransferase (rxn02287_c0), EC 2.1.1.107
   2 S-Adenosyl-L-methionine + UroporphyrinogenIII <-> H+ + 2 S-Adenosyl-homocysteine + Precorrin 2  (cytosol)
   Genes: NZ_CP072025_1_1044

2. S-adenosyl-L-methionine:uroporphyrinogen-III C-methyltransferase (rxn05005_c0), EC 2.1.1.107
   S-Adenosyl-L-methionine + UroporphyrinogenIII <-> H+ + S-Adenosyl-homocysteine + Precorrin 1  (cytosol)
   Genes: NZ_CP072025_1_1044

3. S-adenosyl-L-methionine:precorrin-1 C-methyltransferase (rxn05006_c0), EC 2.1.1.107
   S-Adenosyl-L-methionine + Precorrin 1 <-> S-Adenosyl-homocysteine + Precorrin 2  (cytosol)
   Genes: NZ_CP072025_1_1044

4. cobyrinate:L-glutamine amido-ligase (ADP-forming) (rxn06979_c0), EC 6.3.5.11
   2 H2O + 2 ATP + 2 L-Glutamine + Cobyrinate -> 2 Phosphate + 2 H+ + 2 ADP + 2 L-Glutamate + Cob(II)yrinate diamide  (cytosol)
   Genes: NZ_CP072025_1_2578

Genes: NZ_CP072025_1_1044, NZ_CP072025_1_2578